Generated by homology with MetaCyc database (JunGeng/Microbiota-D3): thiazole biosynthesis I (facultative anaerobic bacteria)
Organism: Odoribacter splanchnicus DSM 20712
3 reactions and 3 genes.

- D-glyceraldehyde 3-phosphate + H+ + pyruvate => CO2 + 1-deoxy-D-xylulose 5-phosphate in the system. 1-deoxy-D-xylulose-5-phosphate synthase;1-deoxy-D-xylulose 5-phosphate synthase;1-deoxyxylulose-5-phosphate synthase (EC 2.2.1.7), encoded by dxs [WP_041556859.1].
- 2-iminoacetate + 1-deoxy-D-xylulose 5-phosphate + C-terminal Gly-NH-CH(2)-C(O)SH residue => 2-[(2R,5Z)-2-carboxy-4-methylthiazol-5(2H)-ylidene]ethyl phosphate + C-terminal Gly-Gly residue + 2 H2O in the system. thiazole synthase;1-deoxy-D-xylulose 5-phosphate:thiol sulfurtransferase (EC 2.8.1.10), encoded by CKW01_RS03135 [WP_013610956.1]. PMID 14567704.
- NADPH + S-Adenosyl-L-methionine + L-tyrosine => 5'-deoxyadenosine + 4-methylphenol + 2-iminoacetate + L-methionine + NADP+ + H+ in the system. 2-iminoacetate synthase (EC 4.1.99.19), encoded by thiH [WP_013610955.1]. PMID 17403671.

Genes: dxs, CKW01_RS03135, thiH